Cardiolipin Biosynthesis CL(18:4(6Z,9Z,12Z,15Z)/18:2(9Z,12Z)/16:1(9Z)/16:1(9Z)) (SMP0660440)

Organism: Rattus norvegicus
Category: Metabolite Pathway / Metabolic
Propagated by homology from SMP0219856

Description:
Cardiolipin (CL) is an important component of the inner mitochondrial membrane where it constitutes about 20% of the total lipid composition. It is essential for the optimal function of numerous enzymes that are involved in mitochondrial energy metabolism (Wikipedia). Cardiolipin biosynthesis occurs mainly in the mitochondria, but there also exists an alternative synthesis route for CDP-diacylglycerol that takes place in the endoplasmic reticulum. This second route may supplement this pathway. All membrane-localized enzymes are coloured dark green in the image. First, dihydroxyacetone phosphate (or glycerone phosphate) from glycolysis is used by the cytosolic enzyme glycerol-3-phosphate dehydrogenase [NAD(+)] to synthesize sn-glycerol 3-phosphate. Second, the mitochondrial outer membrane enzyme glycerol-3-phosphate acyltransferase esterifies an acyl-group to the sn-1 position of sn-glycerol 3-phosphate to form 1-acyl-sn-glycerol 3-phosphate (lysophosphatidic acid or LPA). Third, the enzyme 1-acyl-sn-glycerol-3-phosphate acyltransferase converts LPA into phosphatidic acid (PA or 1,2-diacyl-sn-glycerol 3-phosphate) by esterifying an acyl-group to the sn-2 position of the glycerol backbone. PA is then transferred to the inner mitochondrial membrane to continue cardiolipin synthesis. Fourth, magnesium-dependent phosphatidate cytidylyltransferase catalyzes the conversion of PA into CDP-diacylglycerol. Fifth, CDP-diacylglycerol--glycerol-3-phosphate 3-phosphatidyltransferase synthesizes phosphatidylglycerophosphate (PGP). Sixth, phosphatidylglycerophosphatase and protein-tyrosine phosphatase dephosphorylates PGP to form phosphatidylglycerol (PG). Last, cardiolipin synthase catalyzes the synthesis of cardiolipin by transferring a phosphatidyl group from a second CDP-diacylglycerol to PG. It requires a divalent metal cation cofactor.

References:
PMID 15057822, PMID 22673903, PMID 15489334, PMID 15632090